A KEGG organism pathway
Organism: Burkholderia sp. MS455 (Prokaryotes > Bacteria > Betaproteobacteria > Burkholderia)
Projected from a reference pathway through KEGG orthologs, so not all of it need apply to this organism.
Only part of this genome's gene assignments is listed here.

[Reactions]
- 2-Oxo-3-hydroxy-4-phosphobutanoate <=> O-Phospho-4-hydroxy-L-threonine. O-Phospho-4-hydroxy-L-threonine + 2-Oxoglutarate <=> 2-Oxo-3-hydroxy-4-phosphobutanoate + L-Glutamate (R05085, EC 2.6.1.52). Catalysed by phosphoserine aminotransferase: serC (FPJ27_24725).
- 3-Amino-2-oxopropyl phosphate => Pyridoxine phosphate. 3-Amino-2-oxopropyl phosphate + 1-Deoxy-D-xylulose 5-phosphate <=> Pyridoxine phosphate + Orthophosphate + 2 H2O (R05838, EC 2.6.99.2). Catalysed by pyridoxine 5-phosphate synthase: pdxJ (FPJ27_25220).
- Pyridoxal => Pyridoxal phosphate. ATP + Pyridoxal <=> ADP + Pyridoxal phosphate (R00174, EC 2.7.1.35). Catalysed by pyridoxine kinase: pdxY (FPJ27_25400).
- Pyridoxine => Pyridoxine phosphate. ATP + Pyridoxine <=> ADP + Pyridoxine phosphate (R01909, EC 2.7.1.35). Catalysed by pyridoxine kinase: pdxY.
- Pyridoxamine => Pyridoxamine phosphate. ATP + Pyridoxamine <=> ADP + Pyridoxamine phosphate (R02493, EC 2.7.1.35). Catalysed by pyridoxine kinase: pdxY.

Name of this pathway: Vitamin B6 metabolism - Burkholderia sp. MS455
KEGG pathway buv00750
Class: Metabolism > Metabolism of cofactors and vitamins
